Biosynthesis of amino acids in Saccharomyces cerevisiae S288C (part 2 of 2)
Subsystem of ecYeastGEM_Std (SysBioChalmers/workshops), a genome-scale metabolic model of Saccharomyces cerevisiae S288C. It holds 262 reactions and 121 genes.

126. saccharopine dehydrogenase (NAD, L-lysine forming) (No1) (r_0988No1)
   H2O + L-saccharopine + NAD + 1.4775e-05 prot_P38998 => 2-oxoglutarate + H+ + L-lysine + NADH  (cytoplasm)
   Genes: LYS1 [YIR034C]

127. isocitrate dehydrogenase (NADP) (reversible) (No1) (r_0659_REVNo1)
   2-oxoglutarate + carbon dioxide + NADPH + 3.858e-06 prot_P41939 => isocitrate + NADP(+)  (cytoplasm)
   Genes: IDP2 [YLR174W]

128. cis-aconitate(3-) to isocitrate (reversible) (No1) (r_2305_REVNo1)
   isocitrate + 1.9384e-06 prot_P19414 => cis-aconitate + H2O  (cytoplasm)
   Genes: ACO1 [YLR304C]

129. cis-aconitate(3-) to isocitrate (No1) (r_2305No1)
   cis-aconitate + H2O + 1.9384e-06 prot_P19414 => isocitrate  (cytoplasm)
   Genes: ACO1 [YLR304C]

130. citrate to cis-aconitate(3-), cytoplasmic (reversible) (No1) (r_0303_REVNo1)
   cis-aconitate + H2O + 1.9384e-06 prot_P19414 => citrate  (cytoplasm)
   Genes: ACO1 [YLR304C]

131. citrate to cis-aconitate(3-), cytoplasmic (No1) (r_0303No1)
   citrate + 1.9384e-06 prot_P19414 => cis-aconitate + H2O  (cytoplasm)
   Genes: ACO1 [YLR304C]

132. tyrosine transaminase (reversible) (No1) (r_1063_REVNo1)
   2-oxoglutarate + L-tyrosine + 5.5556e-07 prot_P53090 => 3-(4-hydroxyphenyl)pyruvate + L-glutamate  (cytoplasm)
   Genes: ARO8 [YGL202W]

133. tyrosine transaminase (No1) (r_1063No1)
   3-(4-hydroxyphenyl)pyruvate + L-glutamate + 2.3148e-07 prot_P53090 => 2-oxoglutarate + L-tyrosine  (cytoplasm)
   Genes: ARO8 [YGL202W]

134. 2-aminoadipate transaminase (reversible) (No2) (r_0018_REVNo2)
   9.992e-07 prot_P53090 + pmet_r_0018_REV => 2-oxoadipic acid + L-glutamate  (cytoplasm)
   Genes: ARO8 [YGL202W]

135. 2-aminoadipate transaminase (reversible) (No3) (r_0018_REVNo3)
   3.6216e-05 prot_P47039 + pmet_r_0018_REV => 2-oxoadipic acid + L-glutamate  (cytoplasm)
   Genes: BNA3 [YJL060W]

136. histidinol-phosphatase (No1) (r_0537No1)
   H2O + L-histidinol phosphate + 1.298e-07 prot_P38635 => L-histidinol + phosphate  (cytoplasm)
   Genes: HIS2 [YFR025C]

137. histidinol dehydrogenase (No1) (r_0536No1)
   H2O + L-histidinol + 2 NAD + 7.9365e-06 prot_P00815 => 3 H+ + L-histidine + 2 NADH  (cytoplasm)
   Genes: HIS4 [YCL030C]

138. phosphoserine phosphatase (L-serine) (No1) (r_0917No1)
   3-phospho-serine + H2O + 3.4549e-07 prot_P42941 => L-serine + phosphate  (cytoplasm)
   Genes: SER2 [YGR208W]

139. phosphoglycerate dehydrogenase (No2) (r_0891No2)
   pmet_r_0891 + 8.9318e-07 prot_P40510 => 3-phospho-hydroxypyruvate + H+ + NADH  (cytoplasm)
   Genes: SER33 [YIL074C]

140. phosphoglycerate mutase (arm) (arm_r_0893)
   3-phosphonato-D-glycerate(3-) => pmet_r_0893  (cytoplasm)
   Genes: YOR283W or GPM1 [YKL152C]

141. phosphoglycerate mutase (No1) (r_0893No1)
   pmet_r_0893 + 3.3347e-07 prot_Q12040 => 2-phospho-D-glyceric acid  (cytoplasm)
   Genes: YOR283W

142. enolase (arm) (arm_r_0366)
   2-phospho-D-glyceric acid => pmet_r_0366  (cytoplasm)
   Genes: ERR2 [YPL281C] or ENO1 [YGR254W] or ENO2 [YHR174W] or ERR3 [YMR323W] or ERR1 [YOR393W]

143. enolase (No1) (r_0366No1)
   pmet_r_0366 + 1.2077e-06 prot_P0CX11 => H2O + phosphoenolpyruvate  (cytoplasm)
   Genes: ERR2 [YPL281C]

144. 3-deoxy-D-arabino-heptulosonate 7-phosphate synthetase (arm) (arm_r_0042)
   D-erythrose 4-phosphate + H2O + phosphoenolpyruvate => pmet_r_0042  (cytoplasm)
   Genes: ARO4 [YBR249C] or ARO3 [YDR035W]

145. 3-deoxy-D-arabino-heptulosonate 7-phosphate synthetase (No1) (r_0042No1)
   2.2769e-06 prot_P32449 + pmet_r_0042 => 7-phospho-2-dehydro-3-deoxy-D-arabino-heptonic acid + phosphate  (cytoplasm)
   Genes: ARO4 [YBR249C]

146. 3-dehydroquinate synthase (No1) (r_0040No1)
   7-phospho-2-dehydro-3-deoxy-D-arabino-heptonic acid + 8.9606e-07 prot_P08566 => 3-dehydroquinate + phosphate  (cytoplasm)
   Genes: ARO1 [YDR127W]

147. 3-dehydroquinate dehydratase (No1) (r_0039No1)
   3-dehydroquinate + 8.9606e-07 prot_P08566 => 3-dehydroshikimate + H2O  (cytoplasm)
   Genes: ARO1 [YDR127W]

148. shikimate dehydrogenase (No1) (r_0996No1)
   3-dehydroshikimate + H+ + NADPH + 2.898e-06 prot_P08566 => NADP(+) + shikimate  (cytoplasm)
   Genes: ARO1 [YDR127W]

149. shikimate kinase (No1) (r_0997No1)
   ATP + shikimate + 4.6296e-06 prot_P08566 => 3-phosphoshikimic acid + ADP + H+  (cytoplasm)
   Genes: ARO1 [YDR127W]

150. 3-phosphoshikimate 1-carboxyvinyltransferase (No1) (r_0065No1)
   3-phosphoshikimic acid + phosphoenolpyruvate + 8.2672e-06 prot_P08566 => 5-O-(1-carboxyvinyl)-3-phosphoshikimic acid + phosphate  (cytoplasm)
   Genes: ARO1 [YDR127W]

151. chorismate synthase (No1) (r_0279No1)
   5-O-(1-carboxyvinyl)-3-phosphoshikimic acid + 0.00031928 prot_P28777 => chorismate + phosphate  (cytoplasm)
   Genes: ARO2 [YGL148W]

152. chorismate mutase (No1) (r_0278No1)
   chorismate + 7.6947e-07 prot_P32178 => prephenate  (cytoplasm)
   Genes: ARO7 [YPR060C]

153. prephenate dehydratase (No1) (r_0938No1)
   H+ + prephenate + 1.4378e-07 prot_P32452 => carbon dioxide + H2O + keto-phenylpyruvate  (cytoplasm)
   Genes: PHA2 [YNL316C]

154. 3-deoxy-D-arabino-heptulosonate 7-phosphate synthetase (No2) (r_0042No2)
   2.2769e-06 prot_P14843 + pmet_r_0042 => 7-phospho-2-dehydro-3-deoxy-D-arabino-heptonic acid + phosphate  (cytoplasm)
   Genes: ARO3 [YDR035W]

155. pyruvate kinase (arm) (arm_r_0962)
   ADP + H+ + phosphoenolpyruvate => pmet_r_0962  (cytoplasm)
   Genes: CDC19 [YAL038W] or PYK2 [YOR347C]

156. pyruvate kinase (No1) (r_0962No1)
   pmet_r_0962 + 1.1973e-06 prot_P00549 => ATP + pyruvate  (cytoplasm)
   Genes: CDC19 [YAL038W]

157. pyruvate kinase (No2) (r_0962No2)
   pmet_r_0962 + 1.1973e-06 prot_P52489 => ATP + pyruvate  (cytoplasm)
   Genes: PYK2 [YOR347C]

158. enolase (reversible) (arm) (arm_r_0366_REV)
   H2O + phosphoenolpyruvate => pmet_r_0366_REV  (cytoplasm)
   Genes: ERR2 [YPL281C] or ENO1 [YGR254W] or ENO2 [YHR174W] or ERR3 [YMR323W] or ERR1 [YOR393W]

159. enolase (reversible) (No1) (r_0366_REVNo1)
   8.1531e-06 prot_P0CX11 + pmet_r_0366_REV => 2-phospho-D-glyceric acid  (cytoplasm)
   Genes: ERR2 [YPL281C]

160. phosphoglycerate mutase (reversible) (arm) (arm_r_0893_REV)
   2-phospho-D-glyceric acid => pmet_r_0893_REV  (cytoplasm)
   Genes: YOR283W or GPM1 [YKL152C]

161. phosphoglycerate mutase (reversible) (No1) (r_0893_REVNo1)
   3.3347e-07 prot_Q12040 + pmet_r_0893_REV => 3-phosphonato-D-glycerate(3-)  (cytoplasm)
   Genes: YOR283W

162. phosphoglycerate kinase (reversible) (No1) (r_0892_REVNo1)
   3-phosphonato-D-glycerate(3-) + ATP + 5.1757e-07 prot_P00560 => 1,3-bisphospho-D-glycerate + ADP  (cytoplasm)
   Genes: PGK1 [YCR012W]

163. glyceraldehyde-3-phosphate dehydrogenase (reversible) (arm) (arm_r_0486_REV)
   1,3-bisphospho-D-glycerate + H+ + NADH => pmet_r_0486_REV  (cytoplasm)
   Genes: TDH3 [YGR192C] or TDH1 [YJL052W] or TDH2 [YJR009C]

164. glyceraldehyde-3-phosphate dehydrogenase (reversible) (No1) (r_0486_REVNo1)
   3.0525e-05 prot_P00359 + pmet_r_0486_REV => glyceraldehyde 3-phosphate + NAD + phosphate  (cytoplasm)
   Genes: TDH3 [YGR192C]

165. transaldolase (arm) (arm_r_1048)
   glyceraldehyde 3-phosphate + sedoheptulose 7-phosphate => pmet_r_1048  (cytoplasm)
   Genes: NQM1 [YGR043C] or TAL1 [YLR354C]

166. transaldolase (No1) (r_1048No1)
   pmet_r_1048 + 2.1368e-05 prot_P53228 => D-erythrose 4-phosphate + D-fructose 6-phosphate  (cytoplasm)
   Genes: NQM1 [YGR043C]

167. transketolase 2 (arm) (arm_r_1050)
   D-erythrose 4-phosphate + D-xylulose 5-phosphate => pmet_r_1050  (cytoplasm)
   Genes: TKL2 [YBR117C] or TKL1 [YPR074C]

168. transketolase 2 (No1) (r_1050No1)
   4.0258e-06 prot_P33315 + pmet_r_1050 => D-fructose 6-phosphate + glyceraldehyde 3-phosphate  (cytoplasm)
   Genes: TKL2 [YBR117C]

169. phosphofructokinase (arm) (arm_r_0886)
   ATP + D-fructose 6-phosphate => pmet_r_0886  (cytoplasm)
   Genes: PFK2 [YMR205C] or (PFK1 [YGR240C] and PFK2 [YMR205C])

170. phosphofructokinase (No1) (r_0886No1)
   pmet_r_0886 + 7.7809e-07 prot_P16862 => ADP + D-fructose 1,6-bisphosphate + H+  (cytoplasm)
   Genes: PFK2 [YMR205C]

171. fructose-bisphosphate aldolase (No1) (r_0450No1)
   D-fructose 1,6-bisphosphate + 8.547e-06 prot_P14540 => dihydroxyacetone phosphate + glyceraldehyde 3-phosphate  (cytoplasm)
   Genes: FBA1 [YKL060C]

172. triose-phosphate isomerase (No1) (r_1054No1)
   dihydroxyacetone phosphate + 3.2067e-08 prot_P00942 => glyceraldehyde 3-phosphate  (cytoplasm)
   Genes: TPI1 [YDR050C]

173. fructose-bisphosphate aldolase (reversible) (No1) (r_0450_REVNo1)
   dihydroxyacetone phosphate + glyceraldehyde 3-phosphate + 8.547e-06 prot_P14540 => D-fructose 1,6-bisphosphate  (cytoplasm)
   Genes: FBA1 [YKL060C]

174. transketolase 1 (reversible) (arm) (arm_r_1049_REV)
   glyceraldehyde 3-phosphate + sedoheptulose 7-phosphate => pmet_r_1049_REV  (cytoplasm)
   Genes: TKL2 [YBR117C] or TKL1 [YPR074C]

175. transketolase 1 (reversible) (No1) (r_1049_REVNo1)
   4.0258e-06 prot_P33315 + pmet_r_1049_REV => D-xylulose 5-phosphate + ribose-5-phosphate  (cytoplasm)
   Genes: TKL2 [YBR117C]

176. transketolase 1 (arm) (arm_r_1049)
   D-xylulose 5-phosphate + ribose-5-phosphate => pmet_r_1049  (cytoplasm)
   Genes: TKL2 [YBR117C] or TKL1 [YPR074C]

177. transketolase 1 (No1) (r_1049No1)
   pmet_r_1049 + 4.0258e-06 prot_P33315 => glyceraldehyde 3-phosphate + sedoheptulose 7-phosphate  (cytoplasm)
   Genes: TKL2 [YBR117C]

178. transketolase 2 (reversible) (arm) (arm_r_1050_REV)
   D-fructose 6-phosphate + glyceraldehyde 3-phosphate => pmet_r_1050_REV  (cytoplasm)
   Genes: TKL2 [YBR117C] or TKL1 [YPR074C]

179. transketolase 2 (reversible) (No1) (r_1050_REVNo1)
   4.0258e-06 prot_P33315 + pmet_r_1050_REV => D-erythrose 4-phosphate + D-xylulose 5-phosphate  (cytoplasm)
   Genes: TKL2 [YBR117C]

180. sedoheptulose 1,7-bisphosphate D-glyceraldehyde-3-phosphate-lyase (reversible) (No1) (r_0990_REV)
   D-erythrose 4-phosphate + dihydroxyacetone phosphate => sedoheptulose 1,7-bisphosphate  (cytoplasm)
   Genes: FBA1 [YKL060C]

181. sedoheptulose 1,7-bisphosphate D-glyceraldehyde-3-phosphate-lyase (No1) (r_0990)
   sedoheptulose 1,7-bisphosphate => D-erythrose 4-phosphate + dihydroxyacetone phosphate  (cytoplasm)
   Genes: FBA1 [YKL060C]

182. transaldolase (reversible) (arm) (arm_r_1048_REV)
   D-erythrose 4-phosphate + D-fructose 6-phosphate => pmet_r_1048_REV  (cytoplasm)
   Genes: NQM1 [YGR043C] or TAL1 [YLR354C]

183. transaldolase (reversible) (No1) (r_1048_REVNo1)
   1.213e-05 prot_P53228 + pmet_r_1048_REV => glyceraldehyde 3-phosphate + sedoheptulose 7-phosphate  (cytoplasm)
   Genes: NQM1 [YGR043C]

184. triose-phosphate isomerase (reversible) (No1) (r_1054_REVNo1)
   glyceraldehyde 3-phosphate + 3.2067e-08 prot_P00942 => dihydroxyacetone phosphate  (cytoplasm)
   Genes: TPI1 [YDR050C]

185. D-fructose 1-phosphate D-glyceraldehyde-3-phosphate-lyase (reversible) (No1) (r_0322_REV)
   D-glyceraldehyde + dihydroxyacetone phosphate => D-fructose 1-phosphate  (cytoplasm)
   Genes: FBA1 [YKL060C]

186. D-fructose 1-phosphate D-glyceraldehyde-3-phosphate-lyase (No1) (r_0322)
   D-fructose 1-phosphate => D-glyceraldehyde + dihydroxyacetone phosphate  (cytoplasm)
   Genes: FBA1 [YKL060C]

187. phosphofructokinase (s7p) (arm) (arm_r_0887)
   ATP + sedoheptulose 7-phosphate => pmet_r_0887  (cytoplasm)
   Genes: PFK2 [YMR205C] or (PFK1 [YGR240C] and PFK2 [YMR205C])

188. phosphofructokinase (s7p) (No1) (r_0887No1)
   7.7809e-07 prot_P16862 + pmet_r_0887 => ADP + H+ + sedoheptulose 1,7-bisphosphate  (cytoplasm)
   Genes: PFK2 [YMR205C]

189. sedoheptulose bisphosphatase (No1) (r_2126No1)
   sedoheptulose 1,7-bisphosphate + 6.6138e-05 prot_P36136 => phosphate + sedoheptulose 7-phosphate  (cytoplasm)
   Genes: SHB17 [YKR043C]

190. phosphofructokinase (s7p) (No2) (r_0887No2)
   4.3268e-07 prot_P16862 + 4.3268e-07 prot_P16861 + pmet_r_0887 => ADP + H+ + sedoheptulose 1,7-bisphosphate  (cytoplasm)
   Genes: PFK1 [YGR240C] and PFK2 [YMR205C]

191. transaldolase (reversible) (No2) (r_1048_REVNo2)
   3.7037e-06 prot_P15019 + pmet_r_1048_REV => glyceraldehyde 3-phosphate + sedoheptulose 7-phosphate  (cytoplasm)
   Genes: TAL1 [YLR354C]

192. ribulose 5-phosphate 3-epimerase (reversible) (No1) (r_0984_REVNo1)
   D-xylulose 5-phosphate + 2.4474e-06 prot_P46969 => D-ribulose 5-phosphate  (cytoplasm)
   Genes: RPE1 [YJL121C]

193. ribose-5-phosphate isomerase (No1) (r_0982No1)
   D-ribulose 5-phosphate + 2.8935e-05 prot_Q12189 => ribose-5-phosphate  (cytoplasm)
   Genes: RKI1 [YOR095C]

194. phosphoribosylpyrophosphate synthetase (arm) (arm_r_0916)
   ATP + ribose-5-phosphate => pmet_r_0916  (cytoplasm)
   Genes: (PRS1 [YKL181W] and PRS2 [YER099C]) or (PRS1 [YKL181W] and PRS3 [YHL011C]) or (PRS1 [YKL181W] and PRS4 [YBL068W]) or (PRS2 [YER099C] and PRS5 [YOL061W]) or (PRS4 [YBL068W] and PRS5 [YOL061W])

195. phosphoribosylpyrophosphate synthetase (No1) (r_0916No1)
   pmet_r_0916 + 0.00042088 prot_P32895 + 0.00042088 prot_P38620 => AMP + H+ + PRPP  (cytoplasm)
   Genes: PRS1 [YKL181W] and PRS2 [YER099C]

196. ATP phosphoribosyltransferase (No1) (r_0225No1)
   ATP + PRPP + 0.00010288 prot_P00498 => 5-phosphoribosyl-ATP + diphosphate  (cytoplasm)
   Genes: HIS1 [YER055C]

197. phosphoribosyl-ATP pyrophosphatase (No1) (r_0910No1)
   5-phosphoribosyl-ATP + H2O + 9.7142e-08 prot_P00815 => 1-(5-phosphoribosyl)-5'-AMP + diphosphate + H+  (cytoplasm)
   Genes: HIS4 [YCL030C]

198. phosphoribosyl-AMP cyclohydrolase (No1) (r_0909No1)
   1-(5-phosphoribosyl)-5'-AMP + H2O + 9.7142e-08 prot_P00815 => 1-(5-phospho-D-ribosyl)-5-[(5-phospho-D-ribosylamino)methylideneamino]imidazole-4-carboxamide  (cytoplasm)
   Genes: HIS4 [YCL030C]

199. 1-(5-phosphoribosyl)-5-[(5-phosphoribosylamino)methylideneamino)imidazole-4-carboxamide isomerase (No1) (r_0007No1)
   1-(5-phospho-D-ribosyl)-5-[(5-phospho-D-ribosylamino)methylideneamino]imidazole-4-carboxamide + 8.6806e-06 prot_P40545 => 5-[(5-phospho-1-deoxy-D-ribulos-1-ylamino)methylideneamino]-1-(5-phospho-D-ribosyl)imidazole-4-carboxamide  (cytoplasm)
   Genes: HIS6 [YIL020C]

200. Imidazole-glycerol-3-phosphate synthase (No1) (r_0563No1)
   5-[(5-phospho-1-deoxy-D-ribulos-1-ylamino)methylideneamino]-1-(5-phospho-D-ribosyl)imidazole-4-carboxamide + L-glutamine + 2.0129e-06 prot_P33734 => AICAR + D-erythro-1-(imidazol-4-yl)glycerol 3-phosphate + H+ + L-glutamate  (cytoplasm)
   Genes: HIS7 [YBR248C]

201. imidazoleglycerol-phosphate dehydratase (No1) (r_0564No1)
   D-erythro-1-(imidazol-4-yl)glycerol 3-phosphate + 2.7778e-07 prot_P06633 => 3-(imidazol-4-yl)-2-oxopropyl dihydrogen phosphate + H2O  (cytoplasm)
   Genes: HIS3 [YOR202W]

202. phosphoribosylpyrophosphate synthetase (No2) (r_0916No2)
   pmet_r_0916 + 0.00042088 prot_P32895 + 0.00042088 prot_P38689 => AMP + H+ + PRPP  (cytoplasm)
   Genes: PRS1 [YKL181W] and PRS3 [YHL011C]

203. phosphoribosylpyrophosphate synthetase (No3) (r_0916No3)
   pmet_r_0916 + 0.00042088 prot_P32895 + 0.00042088 prot_P38063 => AMP + H+ + PRPP  (cytoplasm)
   Genes: PRS1 [YKL181W] and PRS4 [YBL068W]

204. phosphoribosylpyrophosphate synthetase (No4) (r_0916No4)
   pmet_r_0916 + 0.00042088 prot_P38620 + 0.00042088 prot_Q12265 => AMP + H+ + PRPP  (cytoplasm)
   Genes: PRS2 [YER099C] and PRS5 [YOL061W]

205. phosphoribosylpyrophosphate synthetase (No5) (r_0916No5)
   pmet_r_0916 + 0.00042088 prot_P38063 + 0.00042088 prot_Q12265 => AMP + H+ + PRPP  (cytoplasm)
   Genes: PRS4 [YBL068W] and PRS5 [YOL061W]

206. ribose-5-phosphate isomerase (reversible) (No1) (r_0982_REVNo1)
   ribose-5-phosphate + 2.8935e-05 prot_Q12189 => D-ribulose 5-phosphate  (cytoplasm)
   Genes: RKI1 [YOR095C]

207. ribulose 5-phosphate 3-epimerase (No1) (r_0984No1)
   D-ribulose 5-phosphate + 2.4474e-06 prot_P46969 => D-xylulose 5-phosphate  (cytoplasm)
   Genes: RPE1 [YJL121C]

208. transketolase 2 (reversible) (No2) (r_1050_REVNo2)
   4.0258e-06 prot_P23254 + pmet_r_1050_REV => D-erythrose 4-phosphate + D-xylulose 5-phosphate  (cytoplasm)
   Genes: TKL1 [YPR074C]

209. transketolase 1 (No2) (r_1049No2)
   pmet_r_1049 + 4.0258e-06 prot_P23254 => glyceraldehyde 3-phosphate + sedoheptulose 7-phosphate  (cytoplasm)
   Genes: TKL1 [YPR074C]

210. transketolase 1 (reversible) (No2) (r_1049_REVNo2)
   4.0258e-06 prot_P23254 + pmet_r_1049_REV => D-xylulose 5-phosphate + ribose-5-phosphate  (cytoplasm)
   Genes: TKL1 [YPR074C]

211. phosphofructokinase (No2) (r_0886No2)
   pmet_r_0886 + 4.3268e-07 prot_P16862 + 4.3268e-07 prot_P16861 => ADP + D-fructose 1,6-bisphosphate + H+  (cytoplasm)
   Genes: PFK1 [YGR240C] and PFK2 [YMR205C]

212. transketolase 2 (No2) (r_1050No2)
   4.0258e-06 prot_P23254 + pmet_r_1050 => D-fructose 6-phosphate + glyceraldehyde 3-phosphate  (cytoplasm)
   Genes: TKL1 [YPR074C]

213. transaldolase (No2) (r_1048No2)
   pmet_r_1048 + 7.8027e-06 prot_P15019 => D-erythrose 4-phosphate + D-fructose 6-phosphate  (cytoplasm)
   Genes: TAL1 [YLR354C]

214. glyceraldehyde-3-phosphate dehydrogenase (reversible) (No2) (r_0486_REVNo2)
   9.57854e-06 prot_P00360 + pmet_r_0486_REV => glyceraldehyde 3-phosphate + NAD + phosphate  (cytoplasm)
   Genes: TDH1 [YJL052W]

215. glyceraldehyde-3-phosphate dehydrogenase (reversible) (No3) (r_0486_REVNo3)
   1.66334e-05 prot_P00358 + pmet_r_0486_REV => glyceraldehyde 3-phosphate + NAD + phosphate  (cytoplasm)
   Genes: TDH2 [YJR009C]

216. phosphoglycerate mutase (reversible) (No2) (r_0893_REVNo2)
   4.8225e-07 prot_P00950 + pmet_r_0893_REV => 3-phosphonato-D-glycerate(3-)  (cytoplasm)
   Genes: GPM1 [YKL152C]

217. enolase (reversible) (No2) (r_0366_REVNo2)
   1.20773e-06 prot_P00924 + pmet_r_0366_REV => 2-phospho-D-glyceric acid  (cytoplasm)
   Genes: ENO1 [YGR254W]

218. enolase (reversible) (No3) (r_0366_REVNo3)
   3.9124e-06 prot_P00925 + pmet_r_0366_REV => 2-phospho-D-glyceric acid  (cytoplasm)
   Genes: ENO2 [YHR174W]

219. enolase (reversible) (No4) (r_0366_REVNo4)
   8.1531e-06 prot_P42222 + pmet_r_0366_REV => 2-phospho-D-glyceric acid  (cytoplasm)
   Genes: ERR3 [YMR323W]

220. enolase (reversible) (No5) (r_0366_REVNo5)
   8.1531e-06 prot_P0CX10 + pmet_r_0366_REV => 2-phospho-D-glyceric acid  (cytoplasm)
   Genes: ERR1 [YOR393W]

221. enolase (No2) (r_0366No2)
   pmet_r_0366 + 1.20773e-06 prot_P00924 => H2O + phosphoenolpyruvate  (cytoplasm)
   Genes: ENO1 [YGR254W]

222. enolase (No3) (r_0366No3)
   pmet_r_0366 + 3.9124e-06 prot_P00925 => H2O + phosphoenolpyruvate  (cytoplasm)
   Genes: ENO2 [YHR174W]

223. enolase (No4) (r_0366No4)
   pmet_r_0366 + 1.2077e-06 prot_P42222 => H2O + phosphoenolpyruvate  (cytoplasm)
   Genes: ERR3 [YMR323W]

224. enolase (No5) (r_0366No5)
   pmet_r_0366 + 1.2077e-06 prot_P0CX10 => H2O + phosphoenolpyruvate  (cytoplasm)
   Genes: ERR1 [YOR393W]

225. phosphoglycerate mutase (No2) (r_0893No2)
   4.8225e-07 prot_P00950 + pmet_r_0893 => 2-phospho-D-glyceric acid  (cytoplasm)
   Genes: GPM1 [YKL152C]

226. glyceraldehyde-3-phosphate dehydrogenase (No2) (r_0486No2)
   pmet_r_0486 + 9.57854e-06 prot_P00360 => 1,3-bisphospho-D-glycerate + H+ + NADH  (cytoplasm)
   Genes: TDH1 [YJL052W]

227. glyceraldehyde-3-phosphate dehydrogenase (No3) (r_0486No3)
   pmet_r_0486 + 1.66334e-05 prot_P00358 => 1,3-bisphospho-D-glycerate + H+ + NADH  (cytoplasm)
   Genes: TDH2 [YJR009C]

228. L-aminoadipate-semialdehyde dehydrogenase (NADPH) (No1) (r_0678No1)
   ATP + H+ + L-2-aminoadipate + NADPH + 6.6613e-06 prot_P07702 + 6.6613e-06 prot_P50113 => AMP + diphosphate + L-allysine + NADP(+)  (cytoplasm)
   Genes: LYS2 [YBR115C] and LYS5 [YGL154C]

229. 2-aminoadipate transaminase (No2) (r_0018No2)
   pmet_r_0018 + 2.3148e-07 prot_P53090 => 2-oxoglutarate + L-2-aminoadipate  (cytoplasm)
   Genes: ARO8 [YGL202W]

230. 2-aminoadipate transaminase (No3) (r_0018No3)
   pmet_r_0018 + 1.8038e-07 prot_P47039 => 2-oxoglutarate + L-2-aminoadipate  (cytoplasm)
   Genes: BNA3 [YJL060W]

231. argininosuccinate synthase (No1) (r_0208No1)
   ATP + L-aspartate + L-citrulline + 1.6101e-05 prot_P22768 => (N(omega)-L-arginino)succinic acid + AMP + diphosphate + H+  (cytoplasm)
   Genes: ARG1 [YOL058W]

232. argininosuccinate lyase (No1) (r_0207No1)
   (N(omega)-L-arginino)succinic acid + 9.4805e-08 prot_P04076 => fumarate + L-arginine  (cytoplasm)
   Genes: ARG4 [YHR018C]

233. argininosuccinate lyase (reversible) (No1) (r_0207_REVNo1)
   fumarate + L-arginine + 9.4805e-08 prot_P04076 => (N(omega)-L-arginino)succinic acid  (cytoplasm)
   Genes: ARG4 [YHR018C]

234. argininosuccinate synthase (reversible) (No1) (r_0208_REVNo1)
   (N(omega)-L-arginino)succinic acid + AMP + diphosphate + H+ + 1.6101e-05 prot_P22768 => ATP + L-aspartate + L-citrulline  (cytoplasm)
   Genes: ARG1 [YOL058W]

235. aspartate kinase (No1) (r_0215No1)
   ATP + L-aspartate + 1.2237e-06 prot_P10869 => 4-phospho-L-aspartate + ADP  (cytoplasm)
   Genes: HOM3 [YER052C]

236. aspartate-semialdehyde dehydrogenase (No1) (r_0219No1)
   4-phospho-L-aspartate + H+ + NADPH + 1.4635e-06 prot_P13663 => L-aspartate 4-semialdehyde + NADP(+) + phosphate  (cytoplasm)
   Genes: HOM2 [YDR158W]

237. homoserine dehydrogenase (NADH) (No1) (r_0546No1)
   H+ + L-aspartate 4-semialdehyde + NADH + 1.2302e-05 prot_P31116 => L-homoserine + NAD  (cytoplasm)
   Genes: HOM6 [YJR139C]

238. homoserine kinase (No1) (r_0548No1)
   ATP + L-homoserine + 6.8083e-06 prot_P17423 => ADP + H+ + O-phospho-L-homoserine  (cytoplasm)
   Genes: THR1 [YHR025W]

239. threonine synthase (No1) (r_1041No1)
   H2O + O-phospho-L-homoserine + 6.8083e-08 prot_P16120 => L-threonine + phosphate  (cytoplasm)
   Genes: THR4 [YCR053W]

240. L-threonine deaminase (No1) (r_0692No1)
   L-threonine + 2.6455e-05 prot_P25379 => 2-oxobutanoate + ammonium  (cytoplasm)
   Genes: CHA1 [YCL064C]

241. threonine aldolase (No1) (r_1040No1)
   L-threonine + 6.4599e-06 prot_P37303 => acetaldehyde + L-glycine  (cytoplasm)
   Genes: GLY1 [YEL046C]

242. homoserine dehydrogenase (NADP) (No1) (r_0547No1)
   H+ + L-aspartate 4-semialdehyde + NADPH + 1.2302e-05 prot_P31116 => L-homoserine + NADP(+)  (cytoplasm)
   Genes: HOM6 [YJR139C]

243. arginase (No1) (r_0206No1)
   H2O + L-arginine + 0.0010288 prot_P00812 => ornithine + urea  (cytoplasm)
   Genes: CAR1 [YPL111W]

244. ornithine carbamoyltransferase (No1) (r_0816No1)
   carbamoyl phosphate + ornithine + 3.3875e-06 prot_P05150 => H+ + L-citrulline + phosphate  (cytoplasm)
   Genes: ARG3 [YJL088W]

245. pyruvate carboxylase (No2) (r_0958No2)
   pmet_r_0958 + 4.6296e-06 prot_P11154 => ADP + H+ + oxaloacetate + phosphate  (cytoplasm)
   Genes: PYC1 [YGL062W]

246. cystathionine b-lyase (No2) (r_0308No2)
   pmet_r_0308 + 0.00030525 prot_P53101 => ammonium + L-homocysteine + pyruvate  (cytoplasm)
   Genes: STR3 [YGL184C]

247. homocitrate synthase (No1) (r_0543No1)
   2-oxoglutarate [nucleus] + acetyl-CoA [nucleus] + H2O [nucleus] + 0.00045021 prot_P48570 [cytoplasm] => coenzyme A [nucleus] + H+ [nucleus] + homocitrate [nucleus]
   Genes: LYS20 [YDL182W]

248. isocitrate dehydrogenase (NADP+), peroxisomal (No1) (r_0661No1)
   isocitrate [peroxisome] + NADP(+) [peroxisome] + 4.7646e-06 prot_P53982 [cytoplasm] => 2-oxoglutarate [peroxisome] + carbon dioxide [peroxisome] + NADPH [peroxisome]
   Genes: IDP3 [YNL009W]

249. aspartate transaminase (No1) (r_0218No1)
   2-oxoglutarate [peroxisome] + L-aspartate [peroxisome] + 8.6266e-07 prot_P23542 [cytoplasm] => L-glutamate [peroxisome] + oxaloacetate [peroxisome]
   Genes: AAT2 [YLR027C]

250. tyrosine transaminase (No1) (r_1065No1)
   3-(4-hydroxyphenyl)pyruvate [peroxisome] + L-glutamate [peroxisome] + 4.1459e-07 prot_P23542 [cytoplasm] => 2-oxoglutarate [peroxisome] + L-tyrosine [peroxisome]
   Genes: AAT2 [YLR027C]

251. L-erythro-4-hydroxyglutamate:2-oxoglutarate aminotransferase (No1) (r_0683No1)
   2-oxoglutarate [peroxisome] + erythro-4-hydroxy-L-glutamic acid [peroxisome] + 8.6266e-07 prot_P23542 [cytoplasm] => 4-hydroxy-2-oxoglutarate [peroxisome] + L-glutamate [peroxisome]
   Genes: AAT2 [YLR027C]

252. aspartate transaminase (reversible) (No1) (r_0218_REVNo1)
   L-glutamate [peroxisome] + oxaloacetate [peroxisome] + 4.8393e-07 prot_P23542 [cytoplasm] => 2-oxoglutarate [peroxisome] + L-aspartate [peroxisome]
   Genes: AAT2 [YLR027C]

253. citrate synthase, peroxisomal (No1) (r_0301No1)
   acetyl-CoA [peroxisome] + H2O [peroxisome] + oxaloacetate [peroxisome] + 2.4802e-05 prot_P08679 [cytoplasm] => citrate [peroxisome] + coenzyme A [peroxisome] + H+ [peroxisome]
   Genes: CIT2 [YCR005C]

254. L-allo-threonine aldolase (No1) (r_0675No1)
   L-allothreonine + 6.4599e-06 prot_P37303 => acetaldehyde + L-glycine  (cytoplasm)
   Genes: GLY1 [YEL046C]

255. L-hydroxyproline reductase (NADP) (No1) (r_0687No1)
   1-pyrroline-3-hydroxy-5-carboxylic acid + 2 H+ + NADPH + 4.0026e-07 prot_P32263 => L-proline + NADP(+)  (cytoplasm)
   Genes: PRO3 [YER023W]

256. L-threonine deaminase (No1) (r_0693No1)
   L-threonine [mitochondrion] + 9.6787e-07 prot_P00927 [cytoplasm] => 2-oxobutanoate [mitochondrion] + ammonium [mitochondrion]
   Genes: ILV1 [YER086W]

257. O-acetylhomoserine (thiol)-lyase (No1) (r_0812No1)
   methanethiol + O-acetyl-L-homoserine + 1.1574e-06 prot_P06106 => acetate + H+ + L-methionine  (cytoplasm)
   Genes: MET17 [YLR303W]

258. O-acetylhomoserine (thiol)-lyase (No1) (r_0813No1)
   hydrogen sulfide + O-acetyl-L-homoserine + 2.3148e-05 prot_P06106 => acetate + H+ + L-homocysteine  (cytoplasm)
   Genes: MET17 [YLR303W]

259. pyrroline-5-carboxylate reductase (No1) (r_0957No1)
   1-pyrroline-5-carboxylate + 2 H+ + NADPH + 4.0026e-07 prot_P32263 => L-proline + NADP(+)  (cytoplasm)
   Genes: PRO3 [YER023W]

260. raffinose invertase (No1) (r_4042No1)
   raffinose [extracellular] + 8.6806e-06 prot_P40545 [cytoplasm] => D-fructose [extracellular] + melibiose [extracellular]
   Genes: HIS6 [YIL020C]

261. glycine hydroxymethyltransferase (No1) (r_0503No1)
   L-serine [mitochondrion] + THF [mitochondrion] + 1.8519e-05 prot_P37292 [cytoplasm] => 5,10-methylenetetrahydrofolate [mitochondrion] + H2O [mitochondrion] + L-glycine [mitochondrion]
   Genes: SHM1 [YBR263W]

262. glycine hydroxymethyltransferase (reversible) (No1) (r_0503_REVNo1)
   5,10-methylenetetrahydrofolate [mitochondrion] + H2O [mitochondrion] + L-glycine [mitochondrion] + 1.7581e-05 prot_P37292 [cytoplasm] => L-serine [mitochondrion] + THF [mitochondrion]
   Genes: SHM1 [YBR263W]